Fatty acid synthesis in Streptococcus dysgalactiae subsp dysgalactiae ATCC 27957
Subsystem of AGORA2 Streptococcus dysgalactiae subsp dysgalactiae ATCC 27957, a genome-scale metabolic model of Streptococcus dysgalactiae subsp dysgalactiae ATCC 27957, version 2.01. It holds 105 reactions and 6 genes.

- proton + Malonyl-[acyl-carrier protein] + Octanoyl-ACP (n-C8:0ACP) -> 3-Oxodecanoyl-[acyl-carrier protein] + acyl carrier protein + Carbon dioxide in the cytosol. 3-oxoacyl-[acyl-carrier-protein] synthase (n-C10:0) (EC 2.3.1.41), encoded by g.2862.peg.52 and g.2862.peg.925.
- 3-Oxodecanoyl-[acyl-carrier protein] + proton + Nicotinamide adenine dinucleotide phosphate - reduced <-> (R)-3-Hydroxydecanoyl-[acyl-carrier protein] + Nicotinamide adenine dinucleotide phosphate in the cytosol. 3-oxoacyl-[acyl-carrier-protein] reductase (n-C10:0) (EC 1.1.1.100), encoded by g.2862.peg.830 or g.2862.peg.1167.
- 10-methyl-undecanoyl-ACP + proton + Malonyl-[acyl-carrier protein] -> 12-methyl-3-oxo-tridecanoyl-ACP + acyl carrier protein + Carbon dioxide in the cytosol. 10-methyl-undecanoyl-ACPmalonyl-[acyl-carrier-protein] C-acyltransferase (decarboxylating) (EC 2.3.1.41), encoded by g.2862.peg.52 and g.2862.peg.925.
- 12-methyl-3-oxo-tridecanoyl-ACP + proton + Nicotinamide adenine dinucleotide phosphate - reduced <-> 12-methyl-3-hydroxy-tridecanoyl-ACP + Nicotinamide adenine dinucleotide phosphate in the cytosol. 12-methyl-3-oxo-tridecanoyl-ACPNADP+ oxidoreductase (EC 1.1.1.100), encoded by g.2862.peg.1167 or g.2862.peg.830.
- Decanoyl-ACP (n-C10:0ACP) + proton + Malonyl-[acyl-carrier protein] -> 3-Oxododecanoyl-[acyl-carrier protein] + acyl carrier protein + Carbon dioxide in the cytosol. 3-oxoacyl-[acyl-carrier-protein] synthase (n-C12:0) (EC 2.3.1.41), encoded by g.2862.peg.52 and g.2862.peg.925.
- 3-Oxododecanoyl-[acyl-carrier protein] + proton + Nicotinamide adenine dinucleotide phosphate - reduced <-> (R)-3-Hydroxydodecanoyl-[acyl-carrier protein] + Nicotinamide adenine dinucleotide phosphate in the cytosol. 3-oxoacyl-[acyl-carrier-protein] reductase (n-C12:0) (EC 1.1.1.100), encoded by g.2862.peg.1167 or g.2862.peg.830.
- 12-methyl-tridecanoyl-ACP + proton + Malonyl-[acyl-carrier protein] -> 14-methyl-3-oxo-pentadecanoyl-ACP + acyl carrier protein + Carbon dioxide in the cytosol. 12-methyl-tridecanoyl-ACPmalonyl-[acyl-carrier-protein] C-acyltransferase (decarboxylating) (EC 2.3.1.41), encoded by g.2862.peg.925 and g.2862.peg.52.
- 14-methyl-3-oxo-pentadecanoyl-ACP + proton + Nicotinamide adenine dinucleotide phosphate - reduced <-> 14-methyl-3-hydroxy-pentadecanoyl-ACP + Nicotinamide adenine dinucleotide phosphate in the cytosol. 14-methyl-3-oxo-pentadecanoyl-ACPNADP+ oxidoreductase (EC 1.1.1.100), encoded by g.2862.peg.830 or g.2862.peg.1167.
- Dodecanoyl-ACP (n-C12:0ACP) + proton + Malonyl-[acyl-carrier protein] -> 3-Oxotetradecanoyl-[acyl-carrier protein] + acyl carrier protein + Carbon dioxide in the cytosol. 3-oxoacyl-[acyl-carrier-protein] synthase (n-C14:0) (EC 2.3.1.41), encoded by g.2862.peg.52 and g.2862.peg.925.
- 3-Oxotetradecanoyl-[acyl-carrier protein] + proton + Nicotinamide adenine dinucleotide phosphate - reduced <-> (R)-3-Hydroxytetradecanoyl-[acyl-carrier protein] + Nicotinamide adenine dinucleotide phosphate in the cytosol. 3-oxoacyl-[acyl-carrier-protein] reductase (n-C14:0) (EC 1.1.1.100), encoded by g.2862.peg.830 or g.2862.peg.1167.
- proton + Malonyl-[acyl-carrier protein] + Myristoyl-ACP (n-C14:0ACP) -> 3-Oxohexadecanoyl-[acyl-carrier protein] + acyl carrier protein + Carbon dioxide in the cytosol. 3-oxoacyl-[acyl-carrier-protein] synthase (n-C16:0) (EC 2.3.1.41), encoded by g.2862.peg.925 and g.2862.peg.52.
- 3-Oxohexadecanoyl-[acyl-carrier protein] + proton + Nicotinamide adenine dinucleotide phosphate - reduced <-> R-3-hydroxypalmitoyl-[acyl-carrier protein] + Nicotinamide adenine dinucleotide phosphate in the cytosol. 3-oxoacyl-[acyl-carrier-protein] reductase (n-C16:0) (EC 1.1.1.100), encoded by g.2862.peg.1167 or g.2862.peg.830.
- proton + Malonyl-[acyl-carrier protein] + Palmitoyl-ACP (n-C16:0ACP) -> 3-Oxooctadecanoyl-[acyl-carrier protein] + acyl carrier protein + Carbon dioxide in the cytosol. 3-oxoacyl-[acyl-carrier-protein] synthase (n-C18:0) (EC 2.3.1.41), encoded by g.2862.peg.925 and g.2862.peg.52.
- 3-Oxooctadecanoyl-[acyl-carrier protein] + proton + Nicotinamide adenine dinucleotide phosphate - reduced <-> (R)-3-Hydroxyoctadecanoyl-[acyl-carrier protein] + Nicotinamide adenine dinucleotide phosphate in the cytosol. 3-oxoacyl-[acyl-carrier-protein] reductase (n-C18:0) (EC 1.1.1.100), encoded by g.2862.peg.1167 or g.2862.peg.830.
- 2-methylpropionyl-ACP,isobutyryl-ACP + proton + Malonyl-[acyl-carrier protein] -> 4-methyl-3-oxo-pentanoyl-ACP + acyl carrier protein + Carbon dioxide in the cytosol. 2-methylpropionyl-ACPmalonyl-[acyl-carrier-protein] C-acyltransferase (decarboxylating) (EC 2.3.1.41), encoded by g.2862.peg.925 and g.2862.peg.52.
- 4-methyl-3-oxo-pentanoyl-ACP + proton + Nicotinamide adenine dinucleotide phosphate - reduced <-> 4-methyl-3-hydroxy-pentanoyl-ACP + Nicotinamide adenine dinucleotide phosphate in the cytosol. 4-methyl-3-oxo-pentanoyl-ACPNADP+ oxidoreductase (EC 1.1.1.100), encoded by g.2862.peg.830 or g.2862.peg.1167.
- 3-methylbutanoyl-ACP,isovaleryl-ACP + proton + Malonyl-[acyl-carrier protein] -> 5-methyl-3-oxo-hexanoyl-ACP + acyl carrier protein + Carbon dioxide in the cytosol. 3-methylbutanoyl-ACPmalonyl-[acyl-carrier-protein] C-acyltransferase (decarboxylating) (EC 2.3.1.41), encoded by g.2862.peg.925 and g.2862.peg.52.
- 5-methyl-3-oxo-hexanoyl-ACP + proton + Nicotinamide adenine dinucleotide phosphate - reduced <-> 5-methyl-3-hydroxy-hexanoyl-ACP + Nicotinamide adenine dinucleotide phosphate in the cytosol. 5-methyl-3-oxo-hexanoyl-ACPNADP+ oxidoreductase (EC 1.1.1.100), encoded by g.2862.peg.1167 or g.2862.peg.830.
- 5-methyl-3-hydroxy-hexanoyl-ACP -> 5-methyl-trans-hex-2-enoyl-ACP + Water in the cytosol. 5-methyl-3-hydroxy-hexanoyl-ACP hydro-lyase (EC 4.2.1.59), no gene assigned.
- 5-methyl-trans-hex-2-enoyl-ACP + proton + Nicotinamide adenine dinucleotide phosphate - reduced -> 5-methyl-hexanoyl-ACP + Nicotinamide adenine dinucleotide phosphate in the cytosol. 5mthex2eACP[c][e]:nad[c]P+ oxidoreductase (A-specific) (EC 1.3.1.10), no gene assigned.
- 5-methyl-hexanoyl-ACP + proton + Malonyl-[acyl-carrier protein] -> 7-methyl-3-oxo-octanoyl-ACP + acyl carrier protein + Carbon dioxide in the cytosol. 5-methyl-hexanoyl-ACPmalonyl-[acyl-carrier-protein] C-acyltransferase (decarboxylating) (EC 2.3.1.41), encoded by g.2862.peg.925 and g.2862.peg.52.
- 7-methyl-3-oxo-octanoyl-ACP + proton + Nicotinamide adenine dinucleotide phosphate - reduced <-> 7-methyl-3-hydroxy-octanoyl-ACP + Nicotinamide adenine dinucleotide phosphate in the cytosol. 7-methyl-3-oxo-octanoyl-ACPNADP+ oxidoreductase (EC 1.1.1.100), encoded by g.2862.peg.1167 or g.2862.peg.830.
- 7-methyl-3-hydroxy-octanoyl-ACP -> 7-methyl-trans-oct-2-enoyl-ACP + Water in the cytosol. 7-methyl-3-hydroxy-octanoyl-ACP hydro-lyase (EC 4.2.1.59), no gene assigned.
- 7-methyl-trans-oct-2-enoyl-ACP + proton + Nicotinamide adenine dinucleotide phosphate - reduced -> 7-methyl-octanoyl-ACP + Nicotinamide adenine dinucleotide phosphate in the cytosol. 7mtoct2eACP[c][e]:nad[c]P+ oxidoreductase (A-specific) (EC 1.3.1.10), no gene assigned.
- 7-methyl-octanoyl-ACP + proton + Malonyl-[acyl-carrier protein] -> 9-methyl-3-oxo-decanoyl-ACP + acyl carrier protein + Carbon dioxide in the cytosol. 7-methyl-octanoyl-ACPmalonyl-[acyl-carrier-protein] C-acyltransferase (decarboxylating) (EC 2.3.1.41), encoded by g.2862.peg.52 and g.2862.peg.925.
- 9-methyl-3-oxo-decanoyl-ACP + proton + Nicotinamide adenine dinucleotide phosphate - reduced <-> 9-methyl-3-hydroxy-decanoyl-ACP + Nicotinamide adenine dinucleotide phosphate in the cytosol. 9-methyl-3-oxo-decanoyl-ACPNADP+ oxidoreductase (EC 1.1.1.100), encoded by g.2862.peg.830 or g.2862.peg.1167.
- 9-methyl-3-hydroxy-decanoyl-ACP -> 9-methyl-trans-dec-2-enoyl-ACP + Water in the cytosol. 9-methyl-3-hydroxy-decanoyl-ACP hydro-lyase (EC 4.2.1.59), no gene assigned.
- 9-methyl-trans-dec-2-enoyl-ACP + proton + Nicotinamide adenine dinucleotide phosphate - reduced -> 9-methyl-decanoyl-ACP + Nicotinamide adenine dinucleotide phosphate in the cytosol. 9mtdec2eACP[c][e]:nad[c]P+ oxidoreductase (A-specific (EC 1.3.1.10), no gene assigned.
- 9-methyl-decanoyl-ACP + proton + Malonyl-[acyl-carrier protein] -> 11-methyl-3-oxo-dodecanoyl-ACP + acyl carrier protein + Carbon dioxide in the cytosol. 9-methyl-decanoyl-ACPmalonyl-[acyl-carrier-protein] C-acyltransferase (decarboxylating) (EC 2.3.1.41), encoded by g.2862.peg.52 and g.2862.peg.925.
- 11-methyl-3-oxo-dodecanoyl-ACP + proton + Nicotinamide adenine dinucleotide phosphate - reduced <-> 11-methyl-3-hydroxy-dodecanoyl-ACP + Nicotinamide adenine dinucleotide phosphate in the cytosol. 11-methyl-3-oxo-dodecanoyl-ACPNADP+ oxidoreductase (EC 1.1.1.100), encoded by g.2862.peg.1167 or g.2862.peg.830.
- 11-methyl-3-hydroxy-dodecanoyl-ACP -> 11-methyl-trans-dodec-2-enoyl-ACP + Water in the cytosol. 11-methyl-3-hydroxy-dodecanoyl-ACP hydro-lyase (EC 4.2.1.59), no gene assigned.
- 11-methyl-trans-dodec-2-enoyl-ACP + proton + Nicotinamide adenine dinucleotide phosphate - reduced -> 11-methyl-dodecanoyl-ACP + Nicotinamide adenine dinucleotide phosphate in the cytosol. 11mtddec2eACP[c][e]:nad[c]P+ oxidoreductase (A-specific) (EC 1.3.1.10), no gene assigned.
- 11-methyl-dodecanoyl-ACP + proton + Malonyl-[acyl-carrier protein] -> 13-methyl-3-oxo-tetra-decanoyl-ACP + acyl carrier protein + Carbon dioxide in the cytosol. 11-methyl-dodecanoyl-ACPmalonyl-[acyl-carrier-protein] C-acyltransferase (decarboxylating) (EC 2.3.1.41), encoded by g.2862.peg.52 and g.2862.peg.925.
- 13-methyl-3-oxo-tetra-decanoyl-ACP + proton + Nicotinamide adenine dinucleotide phosphate - reduced <-> 13-methyl-3-hydroxy-tetra-decanoyl-ACP + Nicotinamide adenine dinucleotide phosphate in the cytosol. 13-methyl-3-oxo-tetra-decanoyl-ACPNADP+ oxidoreductase (EC 1.1.1.100), encoded by g.2862.peg.1167 or g.2862.peg.830.
- 13-methyl-3-hydroxy-tetra-decanoyl-ACP -> 13-methyl-trans-tetra-dec-2-enoyl-ACP + Water in the cytosol. 13-methyl-3-hydroxy-tetra-decanoyl-ACP hydro-lyase (EC 4.2.1.59), no gene assigned.
- 13-methyl-trans-tetra-dec-2-enoyl-ACP + proton + Nicotinamide adenine dinucleotide phosphate - reduced -> 13-methyl-tetra-decanoyl-ACP + Nicotinamide adenine dinucleotide phosphate in the cytosol. 13mtmrs2eACP[c][e]:nad[c]P+ oxidoreductase (A-specific) (EC 1.3.1.10), no gene assigned.
- 13-methyl-tetra-decanoyl-ACP + proton + Malonyl-[acyl-carrier protein] -> 15-methyl-3-oxo-hexa-decanoyl-ACP + acyl carrier protein + Carbon dioxide in the cytosol. 13-methyl-tetra-decanoyl-ACPmalonyl-[acyl-carrier-protein] C-acyltransferase (decarboxylating) (EC 2.3.1.41), encoded by g.2862.peg.52 and g.2862.peg.925.
- 15-methyl-3-oxo-hexa-decanoyl-ACP + proton + Nicotinamide adenine dinucleotide phosphate - reduced <-> 15-methyl-3-hydroxy-hexa-decanoyl-ACP + Nicotinamide adenine dinucleotide phosphate in the cytosol. 15-methyl-3-oxo-hexa-decanoyl-ACPNADP+ oxidoreductase (EC 1.1.1.100), encoded by g.2862.peg.830 or g.2862.peg.1167.
- 15-methyl-3-hydroxy-hexa-decanoyl-ACP -> 15-methyl-trans-hexa-dec-2-enoyl-ACP + Water in the cytosol. 15-methyl-3-hydroxy-hexa-decanoyl-ACP hydro-lyase (EC 4.2.1.59), no gene assigned.
- 15-methyl-trans-hexa-dec-2-enoyl-ACP + proton + Nicotinamide adenine dinucleotide phosphate - reduced -> 15-methyl-hexa-decanoyl-ACP + Nicotinamide adenine dinucleotide phosphate in the cytosol. 15mtpalm2eACP[c][e]:nad[c]P+ oxidoreductase (A-specific) (EC 1.3.1.10), no gene assigned.
- 2-methylbutanoyl-ACP,2-methylbutyryl-ACP + proton + Malonyl-[acyl-carrier protein] -> 4-methyl-3-oxo-hexanoyl-ACP + acyl carrier protein + Carbon dioxide in the cytosol. 4-methyl-3-oxo-hexanoyl-ACPmalonyl-[acyl-carrier-protein] C-acyltransferase (decarboxylating) (EC 2.3.1.41), encoded by g.2862.peg.925 and g.2862.peg.52.
- 4-methyl-3-oxo-hexanoyl-ACP + proton + Nicotinamide adenine dinucleotide phosphate - reduced <-> 4-methyl-3-hydroxy-hexanoyl-ACP + Nicotinamide adenine dinucleotide phosphate in the cytosol. 4-methyl-3-oxo-hexanoyl-ACPNADP+ oxidoreductase (EC 1.1.1.100), encoded by g.2862.peg.830 or g.2862.peg.1167.
- 4-methyl-3-hydroxy-hexanoyl-ACP -> 4-methyl-trans-hex-2-enoyl-ACP + Water in the cytosol. 4-methyl-3-hydroxy-hexanoyl-ACP hydro-lyase (EC 4.2.1.59), no gene assigned.
- 4-methyl-trans-hex-2-enoyl-ACP + proton + Nicotinamide adenine dinucleotide phosphate - reduced -> 4-methyl-hexanoyl-ACP + Nicotinamide adenine dinucleotide phosphate in the cytosol. 4mthex2eACP[c][e]:nad[c]P+ oxidoreductase (A-specific) (EC 1.3.1.10), no gene assigned.
- 4-methyl-hexanoyl-ACP + proton + Malonyl-[acyl-carrier protein] -> 6-methyl-3-oxo-octanoyl-ACP + acyl carrier protein + Carbon dioxide in the cytosol. 4-methyl-hexanoyl-ACPmalonyl-[acyl-carrier-protein] C-acyltransferase (decarboxylating) (EC 2.3.1.41), encoded by g.2862.peg.52 and g.2862.peg.925.
- 6-methyl-3-oxo-octanoyl-ACP + proton + Nicotinamide adenine dinucleotide phosphate - reduced <-> 6-methyl-3-hydroxy-octanoyl-ACP + Nicotinamide adenine dinucleotide phosphate in the cytosol. 6-methyl-3-oxo-octanoyl-ACPNADP+ oxidoreductase (EC 1.1.1.100), encoded by g.2862.peg.830 or g.2862.peg.1167.
- 6-methyl-3-hydroxy-octanoyl-ACP -> 6-methyl-trans-oct-2-enoyl-ACP + Water in the cytosol. 6-methyl-3-hydroxy-octanoyl-ACP hydro-lyase (EC 4.2.1.59), no gene assigned.
- 6-methyl-trans-oct-2-enoyl-ACP + proton + Nicotinamide adenine dinucleotide phosphate - reduced -> 6-methyl-octanoyl-ACP + Nicotinamide adenine dinucleotide phosphate in the cytosol. 6mtoct2eACP[c][e]:nad[c]P+ oxidoreductase (A-specific) (EC 1.3.1.10), no gene assigned.
- 6-methyl-octanoyl-ACP + proton + Malonyl-[acyl-carrier protein] -> 8-methyl-3-oxo-decanoyl-ACP + acyl carrier protein + Carbon dioxide in the cytosol. 6-methyl-octanoyl-ACPmalonyl-[acyl-carrier-protein] C-acyltransferase (decarboxylating) (EC 2.3.1.41), encoded by g.2862.peg.925 and g.2862.peg.52.
- 8-methyl-3-oxo-decanoyl-ACP + proton + Nicotinamide adenine dinucleotide phosphate - reduced <-> 8-methyl-3-hydroxy-decanoyl-ACP + Nicotinamide adenine dinucleotide phosphate in the cytosol. 8-methyl-3-oxo-decanoyl-ACPNADP+ oxidoreductase (EC 1.1.1.100), encoded by g.2862.peg.830 or g.2862.peg.1167.
- 8-methyl-3-hydroxy-decanoyl-ACP -> 8-methyl-trans-dec-2-enoyl-ACP + Water in the cytosol. 8-methyl-3-hydroxy-decanoyl-ACP hydro-lyase (EC 4.2.1.59), no gene assigned.
- 8-methyl-trans-dec-2-enoyl-ACP + proton + Nicotinamide adenine dinucleotide phosphate - reduced -> 8-methyl-decanoyl-ACP + Nicotinamide adenine dinucleotide phosphate in the cytosol. 8mtdec2eACP[c][e]:nad[c]P+ oxidoreductase (A-specific) (EC 1.3.1.10), no gene assigned.
- 8-methyl-decanoyl-ACP + proton + Malonyl-[acyl-carrier protein] -> 10-methyl-3-oxo-dodecanoyl-ACP + acyl carrier protein + Carbon dioxide in the cytosol. 8-methyl-decanoyl-ACPmalonyl-[acyl-carrier-protein] C-acyltransferase (decarboxylating) (EC 2.3.1.41), encoded by g.2862.peg.925 and g.2862.peg.52.
- 10-methyl-3-oxo-dodecanoyl-ACP + proton + Nicotinamide adenine dinucleotide phosphate - reduced <-> 10-methyl-3-hydroxy-dodecanoyl-ACP + Nicotinamide adenine dinucleotide phosphate in the cytosol. 10-methyl-3-oxo-dodecanoyl-ACPNADP+ oxidoreductase (EC 1.1.1.100), encoded by g.2862.peg.1167 or g.2862.peg.830.
- 10-methyl-3-hydroxy-dodecanoyl-ACP -> 10-methyl-trans-dodec-2-enoyl-ACP + Water in the cytosol. 10-methyl-3-hydroxy-dodecanoyl-ACP hydro-lyase (EC 4.2.1.59), no gene assigned.
- 10-methyl-trans-dodec-2-enoyl-ACP + proton + Nicotinamide adenine dinucleotide phosphate - reduced -> 10-methyl-dodecanoyl-ACP + Nicotinamide adenine dinucleotide phosphate in the cytosol. 10mtddec2eACP[c][e]:nad[c]P+ oxidoreductase (A-specific) (EC 1.3.1.10), no gene assigned.
- 10-methyl-dodecanoyl-ACP + proton + Malonyl-[acyl-carrier protein] -> 12-methyl-3-oxo-tetra-decanoyl-ACP + acyl carrier protein + Carbon dioxide in the cytosol. 10-methyl-dodecanoyl-ACPmalonyl-[acyl-carrier-protein] C-acyltransferase (decarboxylating) (EC 2.3.1.41), encoded by g.2862.peg.925 and g.2862.peg.52.
- 12-methyl-3-oxo-tetra-decanoyl-ACP + proton + Nicotinamide adenine dinucleotide phosphate - reduced <-> 12-methyl-3-hydroxy-tetra-decanoyl-ACP + Nicotinamide adenine dinucleotide phosphate in the cytosol. 12-methyl-3-oxo-tetra-decanoyl-ACPNADP+ oxidoreductase (EC 1.1.1.100), encoded by g.2862.peg.830 or g.2862.peg.1167.
- 12-methyl-3-hydroxy-tetra-decanoyl-ACP -> 12-methyl-trans-tetra-dec-2-enoyl-ACP + Water in the cytosol. 12-methyl-3-hydroxy-tetra-decanoyl-ACP hydro-lyase (EC 4.2.1.59), no gene assigned.
- 12-methyl-trans-tetra-dec-2-enoyl-ACP + proton + Nicotinamide adenine dinucleotide phosphate - reduced -> 12-methyl-tetra-decanoyl-ACP + Nicotinamide adenine dinucleotide phosphate in the cytosol. 12mtmrs2eACP[c][e]:nad[c]P+ oxidoreductase (A-specific) (EC 1.3.1.10), no gene assigned.
- 12-methyl-tetra-decanoyl-ACP + proton + Malonyl-[acyl-carrier protein] -> 14-methyl-3-oxo-hexa-decanoyl-ACP + acyl carrier protein + Carbon dioxide in the cytosol. 12-methyl-tetra-decanoyl-ACPmalonyl-[acyl-carrier-protein] C-acyltransferase (decarboxylating) (EC 2.3.1.41), encoded by g.2862.peg.52 and g.2862.peg.925.
- 14-methyl-3-oxo-hexa-decanoyl-ACP + proton + Nicotinamide adenine dinucleotide phosphate - reduced <-> 14-methyl-3-hydroxy-hexa-decanoyl-ACP + Nicotinamide adenine dinucleotide phosphate in the cytosol. 14-methyl-3-oxo-hexa-decanoyl-ACPNADP+ oxidoreductase (EC 1.1.1.100), encoded by g.2862.peg.1167 or g.2862.peg.830.
- 14-methyl-3-hydroxy-hexa-decanoyl-ACP -> 14-methyl-trans-hexa-dec-2-enoyl-ACP + Water in the cytosol. 14-methyl-3-hydroxy-hexa-decanoyl-ACP hydro-lyase (EC 4.2.1.59), no gene assigned.
- 14-methyl-trans-hexa-dec-2-enoyl-ACP + proton + Nicotinamide adenine dinucleotide phosphate - reduced -> 14-methyl-hexa-decanoyl-ACP + Nicotinamide adenine dinucleotide phosphate in the cytosol. 14mtpalm2eACP[c][e]:nad[c]P+ oxidoreductase (A-specific) (EC 1.3.1.10), no gene assigned.
- 4-methyl-pentanoyl-ACP + proton + Malonyl-[acyl-carrier protein] -> 6-methyl-3-oxo-heptanoyl-ACP + acyl carrier protein + Carbon dioxide in the cytosol. 4-methyl-pentanoyl-ACPmalonyl-[acyl-carrier-protein] C-acyltransferase (decarboxylating) (EC 2.3.1.41), encoded by g.2862.peg.925 and g.2862.peg.52.
- 6-methyl-3-oxo-heptanoyl-ACP + proton + Nicotinamide adenine dinucleotide phosphate - reduced <-> 6-methyl-3-hydroxy-heptanoyl-ACP + Nicotinamide adenine dinucleotide phosphate in the cytosol. 6-methyl-3-oxo-heptanoyl-ACPNADP+ oxidoreductase (EC 1.1.1.100), encoded by g.2862.peg.1167 or g.2862.peg.830.
- Butyryl-ACP (n-C4:0ACP) + proton + Malonyl-[acyl-carrier protein] -> 3-Oxohexanoyl-[acyl-carrier protein] + acyl carrier protein + Carbon dioxide in the cytosol. 3-oxoacyl-[acyl-carrier-protein] synthase (n-C6:0) (EC 2.3.1.41), encoded by g.2862.peg.925 and g.2862.peg.52.
- 3-Oxohexanoyl-[acyl-carrier protein] + proton + Nicotinamide adenine dinucleotide phosphate - reduced <-> (R)-3-Hydroxyhexanoyl-[acyl-carrier protein] + Nicotinamide adenine dinucleotide phosphate in the cytosol. 3-oxoacyl-[acyl-carrier-protein] reductase (n-C6:0) (EC 1.1.1.100), encoded by g.2862.peg.830 or g.2862.peg.1167.
- 6-methyl-heptanoyl-ACP + proton + Malonyl-[acyl-carrier protein] -> 8-methyl-3-oxo-nonanoyl-ACP + acyl carrier protein + Carbon dioxide in the cytosol. 6-methyl-heptanoyl-ACPmalonyl-[acyl-carrier-protein] C-acyltransferase (decarboxylating) (EC 2.3.1.41), encoded by g.2862.peg.925 and g.2862.peg.52.
- 8-methyl-3-oxo-nonanoyl-ACP + proton + Nicotinamide adenine dinucleotide phosphate - reduced <-> 8-methyl-3-hydroxy-nonanoyl-ACP + Nicotinamide adenine dinucleotide phosphate in the cytosol. 8-methyl-3-oxo-nonanoyl-ACPNADP+ oxidoreductase (EC 1.1.1.100), encoded by g.2862.peg.1167 or g.2862.peg.830.
- proton + Hexanoyl-ACP (n-C6:0ACP) + Malonyl-[acyl-carrier protein] -> 3-Oxooctanoyl-[acyl-carrier protein] + acyl carrier protein + Carbon dioxide in the cytosol. 3-oxoacyl-[acyl-carrier-protein] synthase (n-C8:0) (EC 2.3.1.41), encoded by g.2862.peg.925 and g.2862.peg.52.
- 3-Oxooctanoyl-[acyl-carrier protein] + proton + Nicotinamide adenine dinucleotide phosphate - reduced <-> (R)-3-Hydroxyoctanoyl-[acyl-carrier protein] + Nicotinamide adenine dinucleotide phosphate in the cytosol. 3-oxoacyl-[acyl-carrier-protein] reductase (n-C8:0) (EC 1.1.1.100), encoded by g.2862.peg.1167 or g.2862.peg.830.
- 8-methyl-nonanoyl-ACP + proton + Malonyl-[acyl-carrier protein] -> 10-methyl-3-oxo-undecanoyl-ACP + acyl carrier protein + Carbon dioxide in the cytosol. 8-methyl-nonanoyl-ACPmalonyl-[acyl-carrier-protein] C-acyltransferase (decarboxylating) (EC 2.3.1.41), encoded by g.2862.peg.925 and g.2862.peg.52.
- 10-methyl-3-oxo-undecanoyl-ACP + proton + Nicotinamide adenine dinucleotide phosphate - reduced <-> 10-methyl-3-hydroxy-undecanoyl-ACP + Nicotinamide adenine dinucleotide phosphate in the cytosol. 10-methyl-3-oxo-undecanoyl-ACPNADP+ oxidoreductase (EC 1.1.1.100), encoded by g.2862.peg.1167 or g.2862.peg.830.
- proton + Nicotinamide adenine dinucleotide - reduced + trans-3-cis-5-dodecenoyl-[acyl-carrier protein] -> cis-dodec-5-enoyl-[acyl-carrier protein] (n-C12:1) + Nicotinamide adenine dinucleotide in the cytosol. enoyl-[acyl-carrier-protein] reductase (NADH) (n-C12:1) (EC 1.3.1.9), no gene assigned.
- 2-Methylprop-2-enoyl-CoA + Water -> (S)-3-Hydroxyisobutyryl-CoA in the cytosol. 3-hydroxyacyl-CoA dehydratase (3-hydroxyisobutyryl-CoA) (EC 4.2.1.17), encoded by g.2862.peg.712 or g.2862.peg.712.
- 2-methylcrotonoyl-CoA(4-) + Water <-> (2S,3S)-3-hydroxy-2-methylbutanoyl-CoA(4-) in the cytosol. 2-Methylprop-2-enoyl-CoA (2-Methylbut-2-enoyl-CoA) (EC 4.2.1.17), encoded by g.2862.peg.712.
- (2S,3S)-3-hydroxy-2-methylbutanoyl-CoA(4-) + Nicotinamide adenine dinucleotide <-> 2-methylacetoacetyl-CoA(4-) + proton + Nicotinamide adenine dinucleotide - reduced in the cytosol. 3-hydroxyacyl-CoA dehydrogenase (2-Methylacetoacetyl-CoA) (EC 1.1.1.35), encoded by (g.2862.peg.712 and unknown gene) or g.2862.peg.712.
- ATP + Coenzyme A + tetradecanoate (n-C14:0) <-> AMP + Diphosphate + Tetradecanoyl-CoA (n-C14:0CoA) in the cytosol. fatty-acid--CoA ligase (tetradecanoate), encoded by g.2862.peg.1158.
- ATP + Coenzyme A + Hexadecanoate (n-C16:0) -> AMP + Palmitoyl-CoA (n-C16:0CoA) + Diphosphate in the cytosol. C160 Fatty Acid Activation (EC 6.2.1.3), encoded by g.2862.peg.1158.
- ATP + Coenzyme A + Hexadecenoate (n-C16:1) <-> AMP + Hexadecenoyl-CoA (n-C16:1CoA) + Diphosphate in the cytosol. Fatty-Acid- Coenzyme A Ligase (Hexadecenoate), encoded by g.2862.peg.1158.
- ATP + Coenzyme A + octadecanoate (n-C18:0) -> AMP + Diphosphate + Stearoyl-CoA (n-C18:0CoA) in the cytosol. C180 Fatty Acid Activation (EC 6.2.1.3), encoded by g.2862.peg.1158.
- ATP + Coenzyme A + octadecenoate (n-C18:1) -> AMP + Octadecenoyl-CoA (n-C18:1CoA) + Diphosphate in the cytosol. C181 Fatty Acid Activation (EC 6.2.1.3), encoded by g.2862.peg.1158.
- ATP + Coenzyme A + Fatty acid (Anteiso-C15:0) <-> fa4coa,Anteiso-C15:0 CoA Anteisopentadecanoyl-CoA + AMP + Diphosphate in the cytosol. fatty-acid--CoA ligase (ANTEISO15) (EC 6.2.1.3), encoded by g.2862.peg.1158.
- ATP + Coenzyme A + Fatty acid (Anteiso-C17:0) <-> fa12coa,Anteiso-C17:0 CoA Anteisoheptadecanoyl-CoA + AMP + Diphosphate in the cytosol. fatty-acid--CoA ligase (ANTEISO17) (EC 6.2.1.3), encoded by g.2862.peg.1158.
- ATP + Coenzyme A + Fatty acid (Iso-C14:0) <-> AMP + fa1coa,Iso-C14:0 CoA Isotetradecanoyl-CoA + Diphosphate in the cytosol. fatty-acid--CoA ligase (ISO14) (EC 6.2.1.3), encoded by g.2862.peg.1158.
- ATP + Coenzyme A + Fatty acid (Iso-C15:0) <-> AMP + fa3coa,Iso-C15:0 CoA Isopentadecanoyl-CoA + Diphosphate in the cytosol. fatty-acid--CoA ligase (ISO15) (EC 6.2.1.3), encoded by g.2862.peg.1158.
- ATP + Coenzyme A + Fatty acid (iso-C16:0) <-> AMP + fa6coa,Iso-C16:0 CoA Isohexadecanoyl-CoA + Diphosphate in the cytosol. fatty-acid--CoA ligase (ISO16) (EC 6.2.1.3), encoded by g.2862.peg.1158.
- ATP + Coenzyme A + Fatty acid (Iso-C17:0) <-> AMP + fa11coa, Iso-C17:0 CoA Isoheptadecanoyl-CoA + Diphosphate in the cytosol. fatty-acid--CoA ligase (ISO17) (EC 6.2.1.3), encoded by g.2862.peg.1158.
- Acetoacetyl-CoA + proton + Nicotinamide adenine dinucleotide - reduced <-> (S)-3-hydroxybutanoyl-CoA(4-) + Nicotinamide adenine dinucleotide in the cytosol. 3-hydroxyacyl-CoA dehydrogenase (acetoacetyl-CoA) (EC 1.1.1.35), encoded by (g.2862.peg.712 and unknown gene) or g.2862.peg.712.
- (S)-3-hydroxybutanoyl-CoA(4-) <-> crotonoyl-CoA(4-) + Water in the cytosol. 3-hydroxyacyl-CoA dehydratase (3-hydroxybutanoyl-CoA) (EC 4.2.1.17), encoded by g.2862.peg.712.
- 3-Oxohexanoyl-CoA + proton + Nicotinamide adenine dinucleotide - reduced <-> (S)-3-Hydroxyhexanoyl-CoA + Nicotinamide adenine dinucleotide in the cytosol. 3-hydroxyacyl-CoA dehydrogenase (3-oxohexanoyl-CoA) (EC 1.1.1.35), encoded by (unknown gene and g.2862.peg.712) or g.2862.peg.712.
- 3-Oxooctanoyl-CoA + proton + Nicotinamide adenine dinucleotide - reduced <-> (S)-3-Hydroxyoctanoyl-CoA + Nicotinamide adenine dinucleotide in the cytosol. 3-hydroxyacyl-CoA dehydrogenase (3-oxooctanoyl-CoA) (EC 1.1.1.35), encoded by (unknown gene and g.2862.peg.712) or g.2862.peg.712.
- (S)-3-Hydroxyoctanoyl-CoA <-> Water + trans-Oct-2-enoyl-CoA in the cytosol. 3-hydroxyacyl-CoA dehydratase (3-hydroxyoctanoyl-CoA) (EC 4.2.1.17), encoded by g.2862.peg.712.
- 3-Oxodecanoyl-CoA + proton + Nicotinamide adenine dinucleotide - reduced <-> (S)-3-Hydroxydecanoyl-CoA + Nicotinamide adenine dinucleotide in the cytosol. 3-hydroxyacyl-CoA dehydrogenase (3-oxodecanoyl-CoA) (EC 1.1.1.35), encoded by (unknown gene and g.2862.peg.712) or g.2862.peg.712.
- (S)-3-Hydroxydecanoyl-CoA <-> trans-Dec-2-enoyl-CoA + Water in the cytosol. 3-hydroxyacyl-CoA dehydratase (3-hydroxydecanoyl-CoA) (EC 4.2.1.17), encoded by g.2862.peg.712.
- 3-Oxododecanoyl-CoA + proton + Nicotinamide adenine dinucleotide - reduced <-> (S)-3-Hydroxydodecanoyl-CoA + Nicotinamide adenine dinucleotide in the cytosol. 3-hydroxyacyl-CoA dehydrogenase (3-oxododecanoyl-CoA) (EC 1.1.1.35), encoded by (g.2862.peg.712 and unknown gene) or g.2862.peg.712.
- (S)-3-Hydroxydodecanoyl-CoA <-> trans-Dodec-2-enoyl-CoA + Water in the cytosol. 3-hydroxyacyl-CoA dehydratase (3-hydroxydodecanoyl-CoA) (EC 4.2.1.17), encoded by g.2862.peg.712.
- 3-Oxotetradecanoyl-CoA + proton + Nicotinamide adenine dinucleotide - reduced <-> (S)-3-Hydroxytetradecanoyl-CoA + Nicotinamide adenine dinucleotide in the cytosol. 3-hydroxyacyl-CoA dehydrogenase (3-oxotetradecanoyl-CoA) (EC 1.1.1.35), encoded by (g.2862.peg.712 and unknown gene) or g.2862.peg.712.
- (S)-3-Hydroxytetradecanoyl-CoA <-> Water + trans-Tetradec-2-enoyl-CoA in the cytosol. 3-hydroxyacyl-CoA dehydratase (3-hydroxytetradecanoyl-CoA) (EC 4.2.1.17), encoded by g.2862.peg.712.
- 3-oxopalmitoyl-CoA(4-) + proton + Nicotinamide adenine dinucleotide - reduced <-> (S)-3-Hydroxyhexadecanoyl-CoA + Nicotinamide adenine dinucleotide in the cytosol. 3-hydroxyacyl-CoA dehydrogenase (3-oxohexadecanoyl-CoA) (EC 1.1.1.35), encoded by (g.2862.peg.712 and unknown gene) or g.2862.peg.712.
- (S)-3-Hydroxyhexadecanoyl-CoA <-> Water + trans-Hexadec-2-enoyl-CoA in the cytosol. 3-hydroxyacyl-CoA dehydratase (3-hydroxyhexadecanoyl-CoA) (EC 4.2.1.17), encoded by g.2862.peg.712.
- (3S)-3-Hydroxyadipyl-CoA + Nicotinamide adenine dinucleotide -> proton + Nicotinamide adenine dinucleotide - reduced + 3-Oxoadipyl-CoA in the cytosol. 3-hydroxyadipyl-CoA dehydrogenase (NADH) (EC 1.1.1.35), encoded by (g.2862.peg.712 and unknown gene) or g.2862.peg.712.
- Acetyl-ACP + proton + Malonyl-[acyl-carrier protein] -> acyl carrier protein + Acetoacetyl-ACP + Carbon dioxide in the cytosol. beta-ketoacyl-ACP synthase (EC 2.3.1.41), encoded by g.2862.peg.925 and g.2862.peg.52.
- Acetoacetyl-ACP + proton + Nicotinamide adenine dinucleotide phosphate - reduced <-> (3R)-3-Hydroxyacyl-[acyl-carrier protein] + Nicotinamide adenine dinucleotide phosphate in the cytosol. 3-oxoacyl-[acyl-carrier-protein] reductase (n-C4:0) (EC 1.1.1.100), encoded by g.2862.peg.830 or g.2862.peg.1167.